Organism: Mus musculus
Category: Metabolic
Propagated by homology from PW024281

## Summary
A triglyceride (TG, triacylglycerol, TAG, or triacylglyceride) is an ester derived from glycerol and three fatty acids. Triglycerides are the main constituents of body fat in humans and other animals, as well as vegetable fat. They are also present in the blood to enable the bidirectional transference of adipose fat and blood glucose from the liver, and are a major component of human skin oils. (Wikipedia) De novo biosynthesis of triglycerides is also known as the phosphatidic acid pathway, and it is mainly associated with the liver and adipose tissue. All membrane-localized enzymes are coloured dark green in the image. First, dihydroxyacetone phosphate (or glycerone phosphate) from glycolysis is used by the cytosolic enzyme glycerol-3-phosphate dehydrogenase [NAD(+)] to synthesize sn-glycerol 3-phosphate. Second, the mitochondrial outer membrane enzyme glycerol-3-phosphate acyltransferase esterifies an acyl-group to the sn-1 position of sn-glycerol 3-phosphate to form 1-acyl-sn-glycerol 3-phosphate (lysophosphatidic acid or LPA). The next three steps are localized to the endoplasmic reticulum membrane. The enzyme 1-acyl-sn-glycerol-3-phosphate acyltransferase converts LPA into phosphatidic acid (1,2-diacyl-sn-glycerol 3-phosphate) by esterifying an acyl-group to the sn-2 position of the glycerol backbone. Next, magnesium-dependent phosphatidate phosphatase catalyzes the conversion of phosphatidic acid into diacylglycerol. Last, the enzyme diacylglycerol O-acyltransferase synthesizes triacylglycerol from diacylglycerol and a fatty acyl-CoA.

## Reactions among these elements
1. Dihydroxyacetone phosphate + NADH => Glycerol 3-phosphate + NAD; catalyst: Glycerol-3-phosphate dehydrogenase [NAD(+)], cytoplasmic (Gpd1)
2. Erucoyl-CoA + Glycerol 3-phosphate => Coenzyme A + LysoPA(22:1(13Z)/0:0); catalyst: Glycerol-3-phosphate acyltransferase (Gpam)
3. LysoPA(22:1(13Z)/0:0) + Tetradecanoyl-CoA  => Coenzyme A + PA(22:1(13Z)/14:0); catalyst: 1-Acyl-sn-glycerol-3-phosphate acyltransferase
4. PA(22:1(13Z)/14:0) + Water => DG(22:1(13Z)/14:0/0:0) + Phosphate; catalyst: Phosphatidate phosphatase
5. DG(22:1(13Z)/14:0/0:0) + Osbondoyl-CoA => TG(22:1(13Z)/14:0/22:5(4Z,7Z,10Z,13Z,16Z)) + Coenzyme A; catalyst: Diacylglycerol O-acyltransferase

## Proteins
Glycerol-3-phosphate dehydrogenase [NAD(+)], cytoplasmic (Gpd1, P13707); Glycerol-3-phosphate dehydrogenase [NAD(+)], cytoplasmic (Gpd1, Q5DTS5); Glycerol-3-phosphate acyltransferase; 1-acyl-sn-glycerol-3-phosphate acyltransferase

## Genes in the diagram
Gpam, Agpat1, Lpin1, Dgat1

## Metabolites
Coenzyme A; DG(22:1(13Z)/14:0/0:0); Dihydroxyacetone phosphate; Erucoyl-CoA; Glycerol 3-phosphate; Hydrogen Ion; LysoPA(22:1(13Z)/0:0); NAD; NADH; Osbondoyl-CoA; PA(22:1(13Z)/14:0); Phosphate; Tetradecanoyl-CoA ; TG(22:1(13Z)/14:0/22:5(4Z,7Z,10Z,13Z,16Z)); Water

Pathway: De Novo Triacylglycerol Biosynthesis TG(22:1(13Z)/14:0/22:5(4Z,7Z,10Z,13Z,16Z)) (PW138437)